# Cardiolipin Biosynthesis CL(a-13:0/a-15:0/i-14:0/a-21:0) (SMP0044114, PW045018)

Organism: Homo sapiens
Category: Disease

## Description
Cardiolipin (CL) is an important component of the inner mitochondrial membrane where it constitutes about 20% of the total lipid composition. It is essential for the optimal function of numerous enzymes that are involved in mitochondrial energy metabolism. (Wikipedia) Cardiolipin biosynthesis occurs mainly in the mitochondria, but there also exists an alternative synthesis route for CDP-diacylglycerol that takes place in the endoplasmic reticulum. This second route may supplement this pathway. All membrane-localized enzymes are coloured dark green in the image. First, dihydroxyacetone phosphate (or glycerone phosphate) from glycolysis is used by the cytosolic enzyme glycerol-3-phosphate dehydrogenase [NAD(+)] to synthesize sn-glycerol 3-phosphate. Second, the mitochondrial outer membrane enzyme glycerol-3-phosphate acyltransferase esterifies an acyl-group to the sn-1 position of sn-glycerol 3-phosphate to form 1-acyl-sn-glycerol 3-phosphate (lysophosphatidic acid or LPA). Third, the enzyme 1-acyl-sn-glycerol-3-phosphate acyltransferase converts LPA into phosphatidic acid (PA or 1,2-diacyl-sn-glycerol 3-phosphate) by esterifying an acyl-group to the sn-2 position of the glycerol backbone. PA is then transferred to the inner mitochondrial membrane to continue cardiolipin synthesis. Fourth, magnesium-dependent phosphatidate cytidylyltransferase catalyzes the conversion of PA into CDP-diacylglycerol. Fifth, CDP-diacylglycerol--glycerol-3-phosphate 3-phosphatidyltransferase synthesizes phosphatidylglycerophosphate (PGP). Sixth, phosphatidylglycerophosphatase and protein-tyrosine phosphatase dephosphorylates PGP to form phosphatidylglycerol (PG). Last, cardiolipin synthase catalyzes the synthesis of cardiolipin by transferring a phosphatidyl group from a second CDP-diacylglycerol to PG. It requires a divalent metal cation cofactor. Newly synthesized cardiolipins undergo remodeling, a process carried out by the enzyme tafazzin. A mutated tafazzin gene disrupts this post-synthetic remodeling and causes Barth syndrome (BTHS), an X-linked human disease (PMID: 16973164). BTHS patients seem to lack acyl specificity and consequently, many potential cardiolipin species can exist (PMID: 16226238).

## Reactions and transport
1. NADH + Dihydroxyacetone phosphate + Hydrogen Ion => NAD + Glycerol 3-phosphate; catalysed by Glycerol-3-phosphate dehydrogenase [NAD(+)], cytoplasmic (GPD1)
2. Anteisotridecanoyl-CoA + Glycerol 3-phosphate => Coenzyme A + LPA(a-13:0/0:0); catalysed by Glycerol-3-phosphate acyltransferase 1, mitochondrial (GPAM)
3. Anteisopentadecanoyl-CoA + LPA(a-13:0/0:0) => Coenzyme A + PA(a-13:0/a-15:0); catalysed by 1-acyl-sn-glycerol-3-phosphate acyltransferase epsilon (AGPAT5)
4. Cytidine triphosphate + PA(a-13:0/a-15:0) => CDP-DG(a-13:0/a-15:0) + Pyrophosphate; catalysed by Phosphatidate cytidylyltransferase 2 (CDS2); EC 2.7.7.41
5. CDP-DG(a-13:0/a-15:0) + Glycerol 3-phosphate => Cytidine monophosphate + PGP(a-13:0/a-15:0); catalysed by CDP-diacylglycerol--glycerol-3-phosphate 3-phosphatidyltransferase, mitochondrial (PGS1); EC 2.7.8.5
6. Water + PGP(a-13:0/a-15:0) => PG(a-13:0/a-15:0) + Phosphate; catalysed by Phosphatidylglycerophosphatase and protein-tyrosine phosphatase 1 (PTPMT1)
7. PG(a-13:0/a-15:0) + CDP-DG(i-14:0/a-21:0) => Cytidine monophosphate + CL(a-13:0/a-15:0/i-14:0/a-21:0); catalysed by Cardiolipin synthase (CRLS1)

## Linked pathways
Glycolysis via Dihydroxyacetone phosphate

## Proteins
Phosphatidate cytidylyltransferase 2 (CDS2, O95674); Cardiolipin synthase (CRLS1, Q9UJA2); CDP-diacylglycerol--glycerol-3-phosphate 3-phosphatidyltransferase, mitochondrial (PGS1, Q32NB8); Glycerol-3-phosphate acyltransferase 1, mitochondrial (GPAM, Q9HCL2); Glycerol-3-phosphate dehydrogenase [NAD(+)], cytoplasmic (GPD1, P21695); Phosphatidylglycerophosphatase and protein-tyrosine phosphatase 1 (PTPMT1, Q8WUK0); 1-acyl-sn-glycerol-3-phosphate acyltransferase epsilon (AGPAT5, Q9NUQ2)

## Metabolites
Anteisopentadecanoyl-CoA; Anteisotridecanoyl-CoA; CDP-DG(a-13:0/a-15:0); CDP-DG(i-14:0/a-21:0); CL(a-13:0/a-15:0/i-14:0/a-21:0); Coenzyme A; Cytidine monophosphate; Cytidine triphosphate; Dihydroxyacetone phosphate; Glycerol 3-phosphate; Hydrogen Ion; LPA(a-13:0/0:0); NAD; NADH; PA(a-13:0/a-15:0); PG(a-13:0/a-15:0); PGP(a-13:0/a-15:0); Phosphate; Pyrophosphate; Water

## References
PMID 16678169, PMID 21173190, PMID 22409430, PMID 18238778, PMID 16460752, PMID 24549054, PMID 7772607, PMID 14702039, PMID 17974005